One subsystem of AGORA2 Staphylococcus lugdunensis M23590, a genome-scale metabolic model of Staphylococcus lugdunensis M23590, version 2.01: 23 reactions and 32 genes.

1. aspartate kinase, irreversible
   L-aspartate + ATP => 4-Phospho-L-aspartate + ADP  (cytosol)
   Genes: 525377.3.422.peg or 525377.3.511.peg

2. aspartate-semialdehyde dehydrogenase, EC 1.2.1.11
   L-Aspartate 4-semialdehyde + NADP+ + phosphate <=> 4-Phospho-L-aspartate + H+ + NADPH  (cytosol)
   Genes: 525377.3.423_2.peg

3. choline dehydrogenase, EC 1.1.1.-, 1.1.1.1
   Choline + NAD+ => betaine aldehyde + H+ + NADH  (cytosol)
   Genes: (HMPREF0790_RS08420 or betA) or (HMPREF0790_RS05665 or WP_002460001.1 or WP_002460465.1)

4. betaine-aldehyde dehydrogenase, EC 1.2.1.8
   betaine aldehyde + H2O + NAD+ => glycine betaine + 2 H+ + NADH  (cytosol)
   Genes: HMPREF0790_RS08425

5. betaine-aldehyde dehydrogenase, EC 1.2.1.8
   betaine aldehyde + H2O + NADP+ => glycine betaine + 2 H+ + NADPH  (cytosol)
   Genes: HMPREF0790_RS08425

6. glycerate dehydrogenase, EC 1.1.1.29
   H+ + 3-hydroxypyruvate + NADH <=> D-glycerate + NAD+  (cytosol)
   Genes: (HMPREF0790_RS06720 or HMPREF0790_RS04235) or (HMPREF0790_RS04235 or HMPREF0790_RS06720) or (HMPREF0790_RS06720 or HMPREF0790_RS04235)

7. Glycerate dehydrogenase (NADP), EC 1.1.1.79, 1.1.1.81
   H+ + 3-hydroxypyruvate + NADPH <=> D-glycerate + NADP+  (cytosol)
   Genes: (HMPREF0790_RS04235 or HMPREF0790_RS06720) or (HMPREF0790_RS04235 or HMPREF0790_RS06720)

8. homoserine dehydrogenase (NADH), EC 1.1.1.3
   L-homoserine + NAD+ <=> L-Aspartate 4-semialdehyde + H+ + NADH  (cytosol)
   Genes: 525377.3.510.peg

9. homoserine dehydrogenase (NADPH), EC 1.1.1.3
   L-homoserine + NADP+ <=> L-Aspartate 4-semialdehyde + H+ + NADPH  (cytosol)
   Genes: 525377.3.510.peg

10. homoserine kinase, EC 2.7.1.39
   ATP + L-homoserine => ADP + H+ + O-phosphonato-L-homoserine(2-)  (cytosol)
   Genes: 525377.3.508_6.peg

11. Threonine Synthase, EC 4.2.3.1
   H2O + O-phosphonato-L-homoserine(2-) => phosphate + L-threonine  (cytosol)
   Genes: 525377.3.509.peg

12. Threonine aldolase
   L-threonine => Acetaldehyde + Glycine  (cytosol)
   Genes: 525377.3.521.peg

13. glycine-cleavage complex, EC 1.4.4.2
   Glycine + H+ + Lipoylprotein => S-Aminomethyldihydrolipoylprotein + CO2  (cytosol)
   Genes: HMPREF0790_RS01485 or HMPREF0790_RS01480

14. glycine cleavage complex, EC 2.1.2.10
   S-Aminomethyldihydrolipoylprotein + 5,6,7,8-Tetrahydrofolate => Dihydrolipolprotein + 5,10-Methylenetetrahydrofolate + Ammonium  (cytosol)
   Genes: (HMPREF0790_RS01475 and HMPREF0790_RS04620) or (HMPREF0790_RS03540 or WP_002459446.1)

15. glycine-cleavage complex, EC 1.8.1.4
   Dihydrolipolprotein + NAD+ => H+ + Lipoylprotein + NADH  (cytosol)
   Genes: WP_002459877.1 or (unknown gene and HMPREF0790_RS04620) or (HMPREF0790_RS04620 and HMPREF0790_RS01480 and HMPREF0790_RS01485)

16. Glycine Hydroxymethyltransferase, Reversible, EC 2.1.2.1
   L-serine + 5,6,7,8-Tetrahydrofolate <=> Glycine + H2O + 5,10-Methylenetetrahydrofolate  (cytosol)
   Genes: 525377.3.2181.peg

17. glycine C-acetyltransferase irreversible
   Acetyl-CoA + Glycine => L-2-amino-3-oxobutanoic acid + CoA  (cytosol)
   Genes: 525377.3.107_4.peg

18. L-threonine dehydrogenase, EC 1.1.1.103
   NAD+ + L-threonine => L-2-amino-3-oxobutanoic acid + H+ + NADH  (cytosol)
   Genes: 525377.3.102.peg

19. L-Threonine Deaminase, EC 4.3.1.19
   L-threonine => 2-Oxobutanoate + Ammonium  (cytosol)
   Genes: 525377.3.2335_3.peg or 525377.3.99_2.peg

20. 3-Phospho-D-glycerateNAD+ 2-oxidoreductase, EC 1.1.1.95
   3-Phospho-D-glycerate + NAD+ <=> 3-phosphonatooxypyruvate(3-) + H+ + NADH  (cytosol)
   Genes: 525377.3.1328.peg or 525377.3.144.peg

21. Phosphoserine Transaminase, EC 2.6.1.52
   3-phosphonatooxypyruvate(3-) + L-glutamate => 2-Oxoglutarate + O-Phospho-L-serine  (cytosol)
   Genes: 525377.3.145_3.peg

22. Phosphoserine Phosphatase (L-Serine), EC 3.1.3.3
   H2O + O-Phospho-L-serine => phosphate + L-serine  (cytosol)
   Genes: 525377.3.143_4.peg

23. L-Serine hydro-lyase (adding homocysteine)
   Hydrogen sulfide + L-serine => L-cysteine + H2O  (cytosol)
   Genes: HMPREF0790_RS10575

Genes: 525377.3.423_2.peg, 525377.3.422.peg, 525377.3.511.peg, HMPREF0790_RS08425, HMPREF0790_RS08420, betA, HMPREF0790_RS05665, WP_002460001.1, WP_002460465.1, HMPREF0790_RS10575, HMPREF0790_RS01485, HMPREF0790_RS01480, HMPREF0790_RS01475, HMPREF0790_RS04620, HMPREF0790_RS03540, WP_002459446.1, WP_002459877.1, 525377.3.2181.peg, 525377.3.107_4.peg, HMPREF0790_RS06720, HMPREF0790_RS04235, 525377.3.510.peg, 525377.3.508_6.peg, 525377.3.1328.peg, 525377.3.144.peg, 525377.3.145_3.peg, 525377.3.143_4.peg, 525377.3.521.peg, 525377.3.102.peg, 525377.3.2335_3.peg, 525377.3.99_2.peg, 525377.3.509.peg

Subsystem: Glycine, serine, alanine, and threonine metabolism